salidroside biosynthesis in an organism or community that the file does not name
Subsystem of filtered-Reactions.tbl (DriesClose/Validation-PaRMMoSaHN), a genome-scale metabolic model of an organism or community that the file does not name. It holds 35 reactions and 6 genes.

- NAD + Ethanol ⇌ H+ + NADH + Acetaldehyde in the cytosol. Ethanol:NAD+ oxidoreductase (EC 1.1.1.1), encoded by EABAIN_11850. KEGG R00754; MetaNetX MNXR95725.
- NAD + Glycerol ⇌ H+ + NADH + D-Glyceraldehyde in the cytosol. Glycerol:NAD+ oxidoreductase (EC 1.1.1.1), encoded by EABAIN_01540 or EABAIN_01890 or EABAIN_06590 or EABAIN_10490 or EABAIN_11850. KEGG R01036; MetaNetX MNXR95709.
- NAD + Retinol ⇌ H+ + NADH + Retinal in the cytosol. Retinol:NAD+ oxidoreductase (EC 1.1.1.1), encoded by EABAIN_11850. KEGG R02124; MetaNetX MNXR103439.
- H2O + O2 + Tryptamine → NH3 + H2O2 + Indoleacetaldehyde in the cytosol. Tryptamine:oxygen oxidoreductase(deaminating)(flavin-containing) (EC 1.4.3.4, 1.4.3.9), encoded by EABAIN_01290. KEGG R02173; MetaNetX MNXR104952.
- H+ + NADH + Propanal ⇌ NAD + Optal in the cytosol. Propane-1,3-diol:NAD+ 1-oxidoreductase (EC 1.1.1.1), encoded by EABAIN_11850. KEGG R02377; MetaNetX MNXR95727.
- H2O + O2 + Tyramine → NH3 + H2O2 + 4-Hydroxyphenylacetaldehyde in the cytosol. Tyramine:oxygen oxidoreductase(deaminating)(flavin-containing) (EC 1.4.3.4, 1.4.3.9), encoded by EABAIN_01290. KEGG R02382; MetaNetX MNXR104996.
- NAD + Tyrosol ⇌ H+ + NADH + 4-Hydroxyphenylacetaldehyde in the cytosol. 4-Hydroxyphenylethanol:NAD+ oxidoreductase (EC 1.1.1.1), encoded by EABAIN_11850. KEGG R04304; MetaNetX MNXR108795.
- H2O + O2 + Aminoacetone → NH3 + H2O2 + 2-Oxopropanal in the cytosol. Aminoacetone:oxygen oxidoreductase(deaminating)(flavin-containing) (EC 1.4.3.4, 1.4.3.9), encoded by EABAIN_01290. KEGG R02529; MetaNetX MNXR95149.
- H2O + O2 + Arterenol → NH3 + H2O2 + 3,4-Dihydroxymandelaldehyde in the cytosol. 4-[(1R)-2-Amino-1-hydroxyethyl]-1,2-benzenediol:oxygen oxidoreductase(deaminating)(flavin-containing) (EC 1.4.3.4, 1.4.3.9), encoded by EABAIN_01290. KEGG R02532; MetaNetX MNXR94988.
- NAD + 3,4-Dihydroxyphenylethyleneglycol ⇌ H+ + NADH + 3,4-Dihydroxymandelaldehyde in the cytosol. 3,4-Dihydroxyphenylethyleneglycol:NAD+ oxidoreductase (EC 1.1.1.1), encoded by EABAIN_11850. KEGG R04880; MetaNetX MNXR94833.
- NAD + 2-phenylethanol ⇌ H+ + NADH + alpha-Tolualdehyde in the cytosol. Phenylethylalcohol:NAD+ oxidoreductase (EC 1.1.1.1), encoded by EABAIN_11850. KEGG R02611; MetaNetX MNXR95722.
- H2O + O2 + Phenethylamine → NH3 + H2O2 + alpha-Tolualdehyde in the cytosol. Phenethylamine:oxygen oxidoreductase (deaminating) (EC 1.4.3.4, 1.4.3.9), encoded by EABAIN_01290. KEGG R02613; MetaNetX MNXR102461.
- H2O + O2 + Serotonin → NH3 + H2O2 + 5-Hydroxyindoleacetaldehyde in the cytosol. 5-Hydroxytryptamine:oxygen oxidoreductase(deaminating)(flavin-containing) (EC 1.4.3.4, 1.4.3.9), encoded by EABAIN_01290. KEGG R02908; MetaNetX MNXR95082.
- H2O + O2 + L-Adrenaline → H2O2 + Methanamine + 3,4-Dihydroxymandelaldehyde in the cytosol. 4-[(1R)-1-Hydroxy-2-(methylamino)ethyl]-1,2-benzenediol:oxygen oxidoreductase(deaminating)(flavin-containing) (EC 1.4.3.4, 1.4.3.9), encoded by EABAIN_01290. KEGG R02919; MetaNetX MNXR107825.
- H2O + O2 + N-Acetylputrescine → NH3 + H2O2 + N4-Acetylaminobutanal in the cytosol. N-Acetylputrescine:oxygen oxidoreductase(deaminating)(flavin-containing) (EC 1.4.3.4, 1.4.3.9), encoded by EABAIN_01290. KEGG R04025; MetaNetX MNXR95900.
- H2O + O2 + Dopamine → NH3 + H2O2 + Protocatechuatealdehyde in the cytosol. 4-(2-Aminoethyl)-1,2-benzenediol:oxygen oxidoreductase(deaminating)(flavin-containing) (EC 1.4.3.4, 1.4.3.9), encoded by EABAIN_01290. KEGG R04300; MetaNetX MNXR94989.
- H2O + O2 + 3-Methylhistamine → NH3 + H2O2 + Methylimidazoleacetaldehyde in the cytosol. N-Methylhistamine:oxygen oxidoreductase (deaminating) (copper-containing) (EC 1.4.3.4, 1.4.3.9), encoded by EABAIN_01290. KEGG R04674; MetaNetX MNXR109037.
- NAD + 5beta-Cholestane-3alpha,7alpha,26-triol ⇌ H+ + NADH + 3alpha,7alpha-Dihydroxy-5beta-cholestan-26-al in the cytosol. rxn03282 (EC 1.1.1.1), encoded by EABAIN_11850. KEGG R04805; MetaNetX MNXR109129.
- H2O + O2 + 3-Methoxytyramine → NH3 + H2O2 + 3-Methoxy-4-hydroxyphenylacetaldehyde in the cytosol. 3-Methoxytyramine:oxygen oxidoreductase (deaminating) (copper-containing) (EC 1.4.3.4, 1.4.3.9), encoded by EABAIN_01290. KEGG R04890; MetaNetX MNXR94931.
- H2O + O2 + L-Normetanephrine → NH3 + H2O2 + 3-Methoxy-4-hydroxyphenylglycolaldehyde in the cytosol. L-Normetanephrine:oxygen oxidoreductase (deaminating) (copper-containing) (EC 1.4.3.4, 1.4.3.9), encoded by EABAIN_01290. KEGG R04893; MetaNetX MNXR109198.
- H2O + O2 + L-Metanephrine → H2O2 + Methanamine + 3-Methoxy-4-hydroxyphenylglycolaldehyde in the cytosol. L-Metanephrine:oxygen oxidoreductase (deaminating) (flavin-containing) (EC 1.4.3.4, 1.4.3.9), encoded by EABAIN_01290. KEGG R04894; MetaNetX MNXR109199.
- O2 + 3-Hydroxykynurenamine → NH3 + H2O2 + Quinoline-4,8-diol in the cytosol. 3-Hydroxykynurenamine:oxygen oxidoreductase(deaminating)(flavin-containing) (EC 1.4.3.4, 1.4.3.9), encoded by EABAIN_01290. KEGG R04907; MetaNetX MNXR94907.
- O2 + 5-Hydroxykynurenamine → NH3 + H2O2 + Quinoline-4,6-diol in the cytosol. 5-Hydroxykynurenamine:oxygen oxidoreductase(deaminating)(flavin-containing) (EC 1.4.3.4, 1.4.3.9), encoded by EABAIN_01290.
- NAD + Isoamyl alcohol ⇌ H+ + NADH + 3-Methylbutanal in the cytosol. 3-Methylbutanol:NAD(P) oxidoreductase (EC 1.1.1.1), encoded by EABAIN_11850. MetaNetX MNXR95720.
- NAD + 1-Naphthalenemethanol ⇌ H+ + NADH + 1-Naphthaldehyde in the cytosol. 1-hydroxymethylnaphthalene:NAD+ oxidoreductase (EC 1.1.1.1), encoded by EABAIN_11850. KEGG R06917; MetaNetX MNXR110642.
- NAD + (2-Naphthyl)methanol ⇌ H+ + NADH + 2-Naphthaldehyde in the cytosol. (2-naphthyl)methanol:NAD+ oxidoreductase (EC 1.1.1.1), encoded by EABAIN_11850. KEGG R06927; MetaNetX MNXR110652.
- H+ + NADH + Chloral hydrate → H2O + NAD + Trichloroethanol in the cytosol. Trichloroethanol:NAD+ oxidoreductase (EC 1.1.1.1), encoded by EABAIN_11850. KEGG R07105; MetaNetX MNXR110813.
- H+ + NADH + Aldophosphamide ⇌ NAD + Alcophosphamide in the cytosol. alcophosphamide:NAD+ oxidoreductase (EC 1.1.1.1), encoded by EABAIN_11850. KEGG R08281; MetaNetX MNXR111836.
- NAD + 2-Phenyl-1,3-propanediol monocarbamate ⇌ H+ + NADH + 3-Carbamoyl-2-phenylpropionaldehyde in the cytosol. 2-phenyl-1,3-propanediol monocarbamate:NAD+ oxidoreductase (EC 1.1.1.1), encoded by EABAIN_11850. KEGG R08306; MetaNetX MNXR111858.
- NAD + 4-Hydroxy-5-phenyltetrahydro-1,3-oxazin-2-one ⇌ H+ + NADH + 5-Phenyl-1,3-oxazinane-2,4-dione in the cytosol. 4-hydroxy-5-phenyltetrahydro-1,3-oxazin-2-one:NAD+ oxidoreductase (EC 1.1.1.1), encoded by EABAIN_11850. KEGG R08310; MetaNetX MNXR111862.
- H2O + O2 + Didemethylcitalopram → NH3 + H2O2 + Citalopram aldehyde in the cytosol. didemethylcitalopram:oxygen oxidoreductase(deaminating)(flavin-containing) (EC 1.4.3.4, 1.4.3.9), encoded by EABAIN_01290. KEGG R08348; MetaNetX MNXR97217.
- H2O + O2 + Citalopram → H2O2 + Citalopram aldehyde + (CH3)2NH in the cytosol. Citalopram:oxygen oxidoreductase(deaminating)(flavin-containing) (EC 1.4.3.4, 1.4.3.9), encoded by EABAIN_01290. KEGG R08346; MetaNetX MNXR111897.
- H2O + O2 + Demethylcitalopram → H2O2 + Methanamine + Citalopram aldehyde in the cytosol. Demethylcitalopram:oxygen oxidoreductase(deaminating)(flavin-containing) (EC 1.4.3.4, 1.4.3.9), encoded by EABAIN_01290. KEGG R08347; MetaNetX MNXR111898.
- NAD + trans-3-Chloro-2-propene-1-ol ⇌ H+ + NADH + 3-Chloroallyl aldehyde in the cytosol. trans-3-Chloro-2-propene-1-ol:NAD+ oxidoreductase (EC 1.1.1.1), encoded by EABAIN_11850. KEGG R05233; MetaNetX MNXR109409.
- NAD + cis-3-Chloro-2-propene-1-ol ⇌ H+ + NADH + cis-3-Chloroallyl aldehyde in the cytosol. cis-3-Chloro-2-propene-1-ol:NAD+ oxidoreductase (EC 1.1.1.1), encoded by EABAIN_11850. KEGG R05234; MetaNetX MNXR109410.

Genes: EABAIN_11850, EABAIN_01540, EABAIN_01890, EABAIN_06590, EABAIN_10490, EABAIN_01290